2702.424 (emmamglass/bacterialvaginosis_interactions): Pentose phosphate pathway
Organism: Gardnerella vaginalis
13 reactions and 17 genes.
The model file names no subsystems; reactions are grouped by the subsystem or pathway that their identifiers have in BiGG, VMH, KEGG or MetaCyc, so a group may be only a fragment of its pathway.
Gene identifiers with a prefix, such as svi:Svir_18020, appear to be sequence matches in KEGG and can belong to other species.

1. Ribokinase (rxn33469_c), EC 2.7.1.15
   D-Ribose + ATP <-> ribose-5-phosphate + ADP + H+  (cytosol)
   Genes: svi:Svir_18020 or phau:PH4a_17015 or gvg:HMPREF0421_20202

2. 5-phosphoribose pyrophosphorylase (rxn38273_c), EC 2.7.6.1
   ATP + ribose-5-phosphate <-> AMP + H+ + PRPP  (cytosol)
   Genes: gva:HMPREF0424_1175 or gva:HMPREF0424_1015

3. 5-phosphoribose isomerase (rxn38284_c), EC 5.3.1.6
   ribose-5-phosphate <-> D-Ribulose5-phosphate  (cytosol)
   Genes: gva:HMPREF0424_0296

4. Erythrose-4-Phosphate Epimerase (rxn28146_c), EC 5.1.3.1
   D-Ribulose5-phosphate <-> D-Xylulose5-phosphate  (cytosol)
   Genes: gva:HMPREF0424_0803

5. Transketolase (rxn34273_c), EC 2.2.1.1
   alpha-D-Ribose 5-phosphate + D-Xylulose5-phosphate <-> Sedoheptulose7-phosphate + Glyceraldehyde3-phosphate  (cytosol)
   Genes: apv:Apar_0129 or gva:HMPREF0424_0902

6. D-Fructose 6-phosphate:D-glyceraldehyde-3-phosphate glycolaldehyde transferase (rxn27536_c), EC 2.2.1.1
   D-Xylulose5-phosphate + D-Erythrose4-phosphate <-> Glyceraldehyde3-phosphate + 6-O-phosphonato-beta-D-fructofuranose  (cytosol)
   Genes: apv:Apar_0129 or gva:HMPREF0424_0902

7. Transaldolase (rxn33318_c), EC 2.2.1.2
   Glyceraldehyde3-phosphate + Sedoheptulose7-phosphate <-> D-fructose-6-phosphate + D-Erythrose4-phosphate  (cytosol)
   Genes: gva:HMPREF0424_0903

8. D-Xylulose 5-Phosphate D-Glyceraldehyde-3-Phosphate-Lyase (Adding Phosphate; Acetyl-Phosphate-Forming) (rxn01187_c), EC 4.1.2.22, 4.1.2.9
   Phosphate + D-Xylulose5-phosphate -> H2O + Glyceraldehyde3-phosphate + Acetylphosphate  (cytosol)
   Genes: gva:HMPREF0424_0625

9. Phosphogluconate Dehydrogenase (Decarboxylating) (rxn38009_c), EC 1.1.1.351, 1.1.1.44
   6-Phospho-D-gluconate + NADP <-> NADPH + CO2 + D-Ribulose5-phosphate  (cytosol)
   Genes: snu:SPNA45_01674 or gva:HMPREF0424_0180

10. Deoxyribokinase (rxn01987_c), EC 2.7.1.15
   deoxyribose-5-phosphate + ADP + H+ <-> Thyminose + ATP  (cytosol)
   Genes: svi:Svir_18020 or phau:PH4a_17015 or gvg:HMPREF0421_20202

11. Phosphoglucomutase (rxn34262_c), EC 5.4.2.2, 5.4.2.7
   Ribose 1-phosphate <-> alpha-D-Ribose 5-phosphate  (cytosol)
   Genes: gvg:HMPREF0421_20388 or salx:SALLE_v1c03860

12. 6-phosphoglucose dehydrogenase (rxn38115_c), EC 1.1.1.49
   NADP + beta-D-Glucose 6-phosphate <-> 6-phospho-D-glucono-1-5-lactone + NADPH + H+  (cytosol)
   Genes: gva:HMPREF0424_0185

13. 6-Phosphogluconolactonase (rxn19018_c), EC 3.1.1.31
   H2O + 6-phospho-D-glucono-1-5-lactone <-> H+ + 6-Phospho-D-gluconate  (cytosol)
   Genes: gva:HMPREF0424_0183

Genes: svi:Svir_18020, phau:PH4a_17015, gvg:HMPREF0421_20202, gva:HMPREF0424_0803, snu:SPNA45_01674, gva:HMPREF0424_0180, apv:Apar_0129, gva:HMPREF0424_0902, gvg:HMPREF0421_20388, salx:SALLE_v1c03860, gva:HMPREF0424_1175, gva:HMPREF0424_1015, gva:HMPREF0424_0296, gva:HMPREF0424_0185, gva:HMPREF0424_0903, gva:HMPREF0424_0625, gva:HMPREF0424_0183